AGORA2 Streptococcus pasteurianus 651 SPAS 0 477 18720, a genome-scale metabolic model of Streptococcus pasteurianus 651 SPAS 0 477 18720: subsystems with one or two reactions

Benzoate degradation
- 2-Hydroxymuconate <-> 4-Oxalocrotonate in the cytosol. 4-oxalocrotonate tautomerase (EC 5.3.2.6), encoded by ADI20_RS02870.
- 2-Carboxy-2,5-dihydro-5-oxofuran-2-acetate + proton -> 5-Oxo-4,5-dihydrofuran-2-acetate + Carbon dioxide in the cytosol. 4-carboxymuconolactone decarboxylase (EC 4.1.1.44), encoded by ADI20_RS06040 or ADI20_RS06075 or ADI20_RS06070.

Fatty acid oxidation
- acyl carrier protein + Acetyl-CoA <-> Acetyl-ACP + Coenzyme A in the cytosol. Acetyl Coenzyme A Acp Transacylase (EC 2.3.1.38), encoded by ADI20_RS07465 and ADI20_RS07440.
- acyl carrier protein + Malonyl-CoA <-> Coenzyme A + Malonyl-[acyl-carrier protein] in the cytosol. Malonyl Coenzyme A-Acp Transacylase (EC 2.3.1.85), encoded by ADI20_RS07455.

Ascorbate and aldarate metabolism
- L-ascorbate-6-phosphate + Water -> 3-keto-L-gulonate-6-phosphate + proton in the cytosol. L-ascorbate 6-phosphate lactonase (EC 3.1.1.-), encoded by ADI20_RS00600.

Biotin metabolism
- Holocarboxylase (biotin covalent bound to Lys residue of apoC) + ATP + Bicarbonate -> ADP + Carboxybiotin-carboxyl-carrier protein + proton + hydrogenphosphate in the cytosol. biotin-carboxyl-carrier-protein:carbon-dioxide ligase (ADP-forming), encoded by ADI20_RS07470 and unknown gene and ADI20_RS07120 and ADI20_RS07480.
- ATP + Carbon dioxide + 7,8-Diaminononanoate -> ADP + Dethiobiotin + 3 proton + hydrogenphosphate in the cytosol. dethiobiotin synthase (EC 6.3.3.3), encoded by ADI20_RS07330.

Aminobenzoate degradation
- Benzamide + Water -> benzoate + Ammonium in the cytosol. Acylamide aminohydrolase (EC 3.5.1.4), encoded by ADI20_RS10490.

Heme synthesis
- Coproporphyrinogen III + 2 proton + O2 -> 2 Carbon dioxide + 2 Water + Protoporphyrinogen IX in the cytosol. Coproporphyrinogen Oxidase (O2 Required) (EC 1.3.3.3), encoded by ADI20_RS07770.

Nucleotide sugar metabolism
- dTTP + D-Glucose 1-phosphate + proton -> dTDP-glucose(2-) + Diphosphate in the cytosol. Glucose-1-Phosphate Thymidylyltransferase (EC 2.7.7.24), encoded by ADI20_RS06705.
- dTDP-glucose(2-) -> dTDP-4-dehydro-6-deoxy-alpha-D-glucose(2-) + Water in the cytosol. DTDPglucose 4, 6-Dehydratase (EC 4.2.1.46), encoded by ADI20_RS06715.

Lipopolysaccharide biosynthesis
- hydrogenphosphate + Sucrose <-> D-Fructose + D-Glucose 1-phosphate in the cytosol. Glucosyltransferase IV, reversible (EC 2.4.1.-), encoded by ADI20_RS05295.
- dTDP-4-dehydro-6-deoxy-L-mannose(2-) + proton + Nicotinamide adenine dinucleotide phosphate - reduced <-> dTDP-L-rhamnose + Nicotinamide adenine dinucleotide phosphate in the cytosol. dTDP-4-dehydrorhamnose reductase, reversible (EC 1.1.1.133), encoded by ADI20_RS08910.

tRNA Charging
- ATP + L-glutamate + tRNA (Glu) -> AMP + L-Glutamyl-tRNA(Glu) + Diphosphate in the cytosol. Glutamyl-tRNA synthetase (EC 6.1.1.17), encoded by ADI20_RS01775.

Miscellaneous
- Carbon dioxide + Water <-> proton + Bicarbonate in the cytosol. Carboxylic Acid Dissociation (EC 4.2.1.1), encoded by ADI20_RS01765.

Glyoxylate and dicarboxylate metabolism
- 2-phosphonatoglycolate(3-) + Water -> glycolate + hydrogenphosphate in the cytosol. Phosphoglycolate Phosphatase (EC 3.1.3.18), encoded by ADI20_RS09245.

Oxidative phosphorylation
- Water + Diphosphate -> proton + 2 hydrogenphosphate in the cytosol. Inorganic Diphosphatase (EC 3.6.1.1), encoded by ADI20_RS05695 or ADI20_RS04715.

Lipoate metabolism
- ATP + Lipoate <-> lipoyl-AMP(1-) + Diphosphate in the cytosol. RE1944 (EC 2.3.1.65), encoded by ADI20_RS05910.

ROS detoxification
- 2 proton + 2 superoxide -> Hydrogen peroxide + O2 in the cytosol. Superoxide Dismutase (EC 1.15.1.1), encoded by ADI20_RS10420.
- Hydrogen peroxide + Reduced thioredoxin -> 2 Water + Oxidized thioredoxin in the cytosol. hydrogen peroxide reductase (thioredoxin) (EC 1.11.1.7), encoded by ADI20_RS02505.

Thiamine metabolism
- ATP + L-cysteine + 1-deoxy-D-xylulose 5-phosphate + L-tyrosine -> 4-Hydroxy-benzyl alcohol + 4-Methyl-5-(2-phosphoethyl)-thiazole + L-alanine + AMP + Carbon dioxide + Water + proton + Diphosphate in the cytosol. thiazole phosphate synthesis, encoded by unknown genes and ADI20_RS02770 and unknown genes.
- ATP + Thiamin -> AMP + proton + Thiamine diphosphate in the cytosol. Thiamin Pyrophosphokinase (Ec 2.7.6.2), encoded by ADI20_RS02225.

Sulfur metabolism
- proton + Nicotinamide adenine dinucleotide phosphate - reduced + Oxidized thioredoxin <-> Nicotinamide adenine dinucleotide phosphate + Reduced thioredoxin in the cytosol. Thioredoxin reductase (EC 1.8.1.9), encoded by ADI20_RS10285 or ADI20_RS04680.

Bile acid synthesis
- ATP + Ammonium + Xanthosine 5-phosphate -> AMP + GMP + 2 proton + Diphosphate in the cytosol. Xanthosine-5-Phosphate:Ammonia Ligase (AMP-Forming) (EC 6.3.4.1), no gene assigned.